A KEGG organism pathway
Organism: Candidatus Azoamicus ciliaticola (Prokaryotes > Bacteria > other Gammaproteobacteria > Azoamicus)
Genes are placed on KEGG's reference pathway by orthology. The organism may not use every step.
Only part of this genome's gene assignments is listed here.

[Reaction sequence 1 (genes listed for only part of it)]
1. GTP => (8S)-3',8-Cyclo-7,8-dihydroguanosine 5'-triphosphate. GTP + S-Adenosyl-L-methionine + Reduced acceptor <=> (8S)-3',8-Cyclo-7,8-dihydroguanosine 5'-triphosphate + 5'-Deoxyadenosine + L-Methionine + Acceptor (R09394, EC 4.1.99.22). Catalysed by GTP 3',8-cyclase: moaA (ESZ_00063).
2. (8S)-3',8-Cyclo-7,8-dihydroguanosine 5'-triphosphate => Precursor Z. (8S)-3',8-Cyclo-7,8-dihydroguanosine 5'-triphosphate + H2O <=> Precursor Z + Diphosphate (R11372, EC 4.6.1.17). Catalysed by cyclic pyranopterin monophosphate synthase: ESZ_00064.
3. Precursor Z => Molybdopterin. Precursor Z + 2 Thiocarboxy-[sulfur-carrier protein] <=> Molybdopterin + 2 Sulfur-carrier protein (R09395, EC 2.8.1.12). Catalysed by molybdopterin synthase catalytic subunit: moaE2 (ESZ_00067).
4. Molybdopterin => Adenylated molybdopterin. Reaction R09726.
5. Adenylated molybdopterin => Molybdoenzyme molybdenum cofactor. Adenylated molybdopterin + Molybdate <=> Molybdoenzyme molybdenum cofactor + AMP + H2O (R09735, EC 2.10.1.1). Catalysed by molybdopterin molybdotransferase: moeA (ESZ_00065).

[Reaction sequence 2 (genes listed for only part of it)]
1. IMP => N6-(1,2-Dicarboxyethyl)-AMP. Reaction R01135.
2. N6-(1,2-Dicarboxyethyl)-AMP => AMP. Reaction R01083.
3. AMP => ADP. ATP + AMP <=> 2 ADP (R00127, EC 2.7.4.3). Catalysed by adenylate kinase: adk (ESZ_00107).
4. ADP => ATP. ATP + NDP <=> ADP + Nucleoside triphosphate (R00331, EC 2.7.4.6). Catalysed by nucleoside-diphosphate kinase: ndk (ESZ_00089).

[Further reactions]
- L-Glutamate => L-Glutamyl-tRNA(Glu). tRNA(Glu) + L-Glutamate + ATP <=> L-Glutamyl-tRNA(Glu) + Diphosphate + AMP (R05578, EC 6.1.1.17). Catalysed by glutamyl-tRNA synthetase: gltX (ESZ_00164).
- 1,4-Dihydroxy-2-naphthoate + all-trans-Polyprenyl diphosphate => Demethylmenaquinol. all-trans-Polyprenyl diphosphate + 1,4-Dihydroxy-2-naphthoate <=> Demethylmenaquinol + Diphosphate + CO2 (R10757, EC 2.5.1.74). Catalysed by 1,4-dihydroxy-2-naphthoate polyprenyltransferase: menA (ESZ_00006).
- 2-Polyprenyl-6-hydroxyphenol => 2-Polyprenyl-6-methoxyphenol. 2-Polyprenyl-6-hydroxyphenol + S-Adenosyl-L-methionine <=> 2-Polyprenyl-6-methoxyphenol + S-Adenosyl-L-homocysteine (R08769, EC 2.1.1.222). Catalysed by 2-polyprenyl-6-hydroxyphenyl methylase / 3-demethylubiquinone-9 3-methyltransferase: ubiG (ESZ_00292).
- 3-Demethylubiquinol => Ubiquinol. S-Adenosyl-L-methionine + 3-Demethylubiquinol <=> S-Adenosyl-L-homocysteine + Ubiquinol (R12657, EC 2.1.1.64). Catalysed by 2-polyprenyl-6-hydroxyphenyl methylase / 3-demethylubiquinone-9 3-methyltransferase: ubiG.
- UDP <=> UTP. ATP + UDP <=> ADP + UTP (R00156, EC 2.7.4.6). Catalysed by nucleoside-diphosphate kinase: ndk.
- CTP <=> CDP. ATP + CDP <=> ADP + CTP (R00570, EC 2.7.4.6). Catalysed by nucleoside-diphosphate kinase: ndk.
- 5,10-Methylenetetrahydrofolate <=> 5,10-Methenyltetrahydrofolate. 5,10-Methylenetetrahydrofolate + NADP+ <=> 5,10-Methenyltetrahydrofolate + NADPH (R01220, EC 1.5.1.5). Catalysed by methylenetetrahydrofolate dehydrogenase (NADP+) / methenyltetrahydrofolate cyclohydrolase: folD (ESZ_00179).
- 5,10-Methenyltetrahydrofolate <=> 10-Formyltetrahydrofolate. 5,10-Methenyltetrahydrofolate + H2O <=> 10-Formyltetrahydrofolate + H+ (R01655, EC 3.5.4.9). Catalysed by methylenetetrahydrofolate dehydrogenase (NADP+) / methenyltetrahydrofolate cyclohydrolase: folD.

This pathway is Biosynthesis of cofactors - Candidatus Azoamicus ciliaticola.
KEGG pathway acil01240
Class: Pathway map
